One subsystem of P2_D9 (Mvgnu/glyclact), a genome-scale metabolic model of an organism or community that the file does not name: 14 reactions and 17 genes.
The model file names no subsystems; reactions are grouped by the subsystem or pathway that their identifiers have in BiGG, VMH, KEGG or MetaCyc, so a group may be only a fragment of its pathway.

reaction | equation | compartment | EC | gene rule | PMID
2-dehydro-3-deoxy-phosphogluconate aldolase | 2-Dehydro-3-deoxy-D-gluconate 6-phosphate => Glyceraldehyde 3-phosphate + Pyruvate | cytosol | 4.1.2.14, 4.1.2.55 | EIOIGFPH_02907 | -
Transketolase | Alpha-D-Ribose 5-phosphate + D-Xylulose 5-phosphate <=> Glyceraldehyde 3-phosphate + Sedoheptulose 7-phosphate | cytosol | 2.2.1.1 | EIOIGFPH_04002 | -
Transketolase | D-Erythrose 4-phosphate + D-Xylulose 5-phosphate <=> D-Fructose 6-phosphate + Glyceraldehyde 3-phosphate | cytosol | 2.2.1.1 | EIOIGFPH_04002 | -
Phosphofructokinase (s7p) | ATP + Sedoheptulose 7-phosphate => ADP + H+ + Sedoheptulose 1,7-bisphosphate | cytosol | 2.7.1.11 | EIOIGFPH_04379 | -
Sedoheptulose 1,7-bisphosphate D-glyceraldehyde-3-phosphate-lyase | Sedoheptulose 1,7-bisphosphate <=> Dihydroxyacetone phosphate + D-Erythrose 4-phosphate | cytosol | 4.1.2.13 | EIOIGFPH_00579 or EIOIGFPH_00912 or EIOIGFPH_02828 | -
Sedoheptulose-bisphosphatase | H2O + Sedoheptulose 1,7-bisphosphate => Phosphate + Sedoheptulose 7-phosphate | cytosol | 3.1.3.11, 3.1.3.37 | - | -
Glucose 6-phosphate dehydrogenase | D-Glucose 6-phosphate + NADP+ <=> 6-phospho-D-glucono-1,5-lactone + H+ + NADPH | cytosol | 1.1.1.363, 1.1.1.49 | EIOIGFPH_00373 | -
6-phosphogluconolactonase | 6-phospho-D-glucono-1,5-lactone + H2O => 6-Phospho-D-gluconate + H+ | cytosol | 3.1.1.31 | EIOIGFPH_02267 or EIOIGFPH_03788 | -
Phosphogluconate dehydrogenase | 6-Phospho-D-gluconate + NADP+ => CO2 + NADPH + D-Ribulose 5-phosphate | cytosol | 1.1.1.351, 1.1.1.44 | EIOIGFPH_00371 or EIOIGFPH_04047 or EIOIGFPH_04639 | -
Ribulose 5-phosphate 3-epimerase | D-Ribulose 5-phosphate <=> D-Xylulose 5-phosphate | cytosol | 5.1.3.1 | EIOIGFPH_04027 | -
Phosphoketolase (xylulose-5-phosphate utilizing) | Phosphate + D-Xylulose 5-phosphate => Acetyl phosphate + Glyceraldehyde 3-phosphate + H2O | cytosol | - | - | -
Ribose-5-phosphate isomerase | Alpha-D-Ribose 5-phosphate <=> D-Ribulose 5-phosphate | cytosol | 5.3.1.6 | EIOIGFPH_04368 or EIOIGFPH_04380 | -
Glucose 6 phosphate isomerase | D-Glucose 6-phosphate <=> Beta D glucose 6 phosphate | cytosol | 5.1.3.15, 5.3.1.9 | EIOIGFPH_04451 or EIOIGFPH_04636 | -
Beta-D-Glucose-6-phosphate NADP+ 1-oxoreductase | Beta D glucose 6 phosphate + NADP+ => 6-phospho-D-glucono-1,5-lactone + H+ + NADPH | cytosol | 1.1.1.363, 1.1.1.49 | EIOIGFPH_00373 | -

Subsystem: Pentose phosphate pathway